_temp (cnapy-org/metabolic-pathway-maps): Exchange and demand reactions
Organism: Escherichia coli str. K-12 substr. MG1655
330 reactions.

Boundary reactions, extracellular space, both ways: D-Glucose; Fe3+; Chloride; Sulfate; Magnesium; Fe2+; Phosphate; Nickel; CO2; Co2+; Cob(I)alamin; H2O; H+; Selenite; Ammonium; Potassium; Zinc; Cu2+; Sodium; Tungstate; Calcium; Selenate; Mn2+; O2; Molybdate.
Boundary reactions, extracellular space, leaves the system: D-Xylose; Butyrate (n-C4:0); Glycolate; D-Galactarate; L-Fucose; Trehalose; L-Malate; Ferroxamine minus Fe(3); 2',3'-Cyclic GMP; Fructoselysine; Phosphoethanolamine KDO(2)-lipid (A); L-Lysine; L-Idonate; D-Glucosamine; 3-hydroxycinnamic acid; Maltotriose; (R)-Pantothenate; Sulfur dioxide; (R)-Propane-1,2-diol; Deoxyguanosine; UMP; Uracil; Hepta-acylated KDO(2)-lipid (A); D-Glucuronate 1-phosphate; Glycerol; L-Xylulose; Guanine; 3'-AMP; UDP-N-acetyl-D-glucosamine; Shikimate; Chloramphenicol; D-Galactonate; Hg2+; Methanol; D-Ribose; Phenylpropanoate; NMN; Coprogen; Oxidized glutathione; Uridine; Deoxycytidine; Glycerophosphoglycerol; Sn-Glycero-3-phospho-1-inositol; Rifampin; Hydrogen cyanide; L-Galactonate; Sn-Glycero-3-phosphocholine; DAMP; Sn-Glycero-3-phosphoethanolamine; Sulfite; Cu+; GMP; Hexadecenoate (n-C16:1); Glycerophosphoserine; 2,3-diaminopropionate; L-Lactate; Core oligosaccharide lipid A; Nitrous oxide; Cys-Gly; L-Homoserine; 3,4-Dihydroxyphenylacetaldehyde; Reduced glutathione; D-Fructuronate; L-alanine-L-glutamate; Deoxyadenosine; L-Tyrosine; Indole; Phosphotyrosine; Cytosine; L-Ascorbate; N-Acetyl-D-mannosamine; KDO(2)-lipid (A); N-Acetylmuramate; Maltohexaose; Xanthosine; Ferroxamine; Thymine; L-Serine; Glycerol 3-phosphate; 2(alpha-D-Mannosyl)-D-glycerate; L-Glutamate; Enterochelin; Dimethyl sulfide; Octadecanoate (n-C18:0); L-Lyxose; D-Lactate; Tetracycline; N-Acetyl-D-glucosamine; Putrescine; Deoxyuridine; (enterobacterial common antigen)x4 core oligosaccharide lipid A; Hydrogen peroxide; Lipoate; Pyridoxal; D-Serine; Formaldehyde; N-Acetyl-D-galactosamine 1-phosphate; D-Alanine; Ethanesulfonate; D-Glucosamine 6-phosphate; Deoxyinosine; Fumarate; Dihydroxyacetone; D-Mannitol; L-Alanine; Thymidine; Agmatine; N-Acetyl-D-glucosamine 1-phosphate; Urea; Protoheme; UDPgalactose; Trimethylamine N-oxide; L-Threonine O-3-phosphate; D-Sorbitol; D-Glucarate; N-Acetyl-D-galactosamine; L-Arabinose; Adenine; L-Threonine; 5-Dehydro-D-gluconate; N,N'-diacetylchitobiose; Cadmium; 2-Oxoglutarate; Adenosylcobalamin; L-alanine-D-glutamate-meso-2,6-diaminoheptanedioate; DTMP; Psicoselysine; (O16 antigen)x4 core oligosaccharide lipid A; Adenosine; Galactitol; GDP; Dodecanoate (n-C12:0); L-alanine-D-glutamate; 2-Dehydro-3-deoxy-D-gluconate; D-Glucose 1-phosphate; Aerobactin minus Fe3; Isethionic acid; 4-Aminobutanoate; D-Allose; Ferrichrome; UDP-N-acetyl-D-galactosamine; Acetaldehyde; Phenylacetaldehyde; Inosine; D-Glucuronate; D-Gluconate; S-Methyl-L-methionine; L-alanine-D-glutamate-meso-2,6-diaminoheptanedioate-D-alanine; Ferric 2,3-dihydroxybenzoylserine; Arbutin.
Boundary reactions, extracellular space, leaves the system: Sulfoacetate; Fe(III)hydroxamate; Minocycline; L-Methionine Sulfoxide; Glycine; Cold adapted KDO(2)-lipid (A); L-Aspartate; Sucrose; Pyridoxamine; Thiamin; 3'-UMP; Alpha-D-Galactose 1-phosphate; L-methionine-R-sulfoxide; D-Mannose 6-phosphate; DUMP; D-Fructose 6-phosphate; Thiocyanate; Coprogen unloaded (no Fe(III)); 2',3'-Cyclic AMP; 3-(3-hydroxy-phenyl)propionate; D-Fructose; L-Phenylalanine; L-Glutamine; Superoxide anion; O-Acetyl-L-serine; Xanthine; Tetradecenoate (n-C14:1); 1,5-Diaminopentane; Succinate; 5-Methylthio-D-ribose; 2',3'-Cyclic CMP; D-Glyceraldehyde; GTP; Guanosine; Spermidine; Aerobactin; O-Phospho-L-serine; Phenethylamine; Tetradecanoate (n-C14:0); N-Acetylneuraminate; DIMP; Propionate (n-C3:0); Alpha-D-Ribose 5-phosphate; 1,4-alpha-D-glucan; L-Tryptophan; Nitrite; L-Prolinylglycine; L-Isoleucine; Butanesulfonate; Choline; Allantoin; DGMP; Nicotinate; Cyanate; L-Carnitine; H2; Pyruvate; Silver; UDP-D-glucuronate; Acetate; Doxorubicin; Citrate; Dimethyl sulfoxide; N-Acetyl-D-glucosamine(anhydrous)N-Acetylmuramic acid; Quinate; 4-Hydroxyphenylacetaldehyde; Ethanolamine; 4-Amino-4-deoxy-L-arabinose modified core oligosaccharide lipid A; L-Rhamnose; Fe(III)hydoxamate, unloaded; L-Valine; L-Leucine; Phosphonate; 2',3'-Cyclic UMP; UDPglucose; Ornithine; L-Asparagine; Lactose; Octanoate (n-C8:0); Glycerol 2-phosphate; Nitrate; Melibiose; Gamma-butyrobetaine; 3'-cmp; Hepta-acylated core oligosaccharide lipid A (E. coli); Hexanoate (n-C6:0); L-tartrate; Glycine betaine; Formate; Thiosulfate; Dopamine; D-Cysteine; Xanthosine 5'-phosphate; Fe(III)dicitrate; Taurine; Arsenite; Cobinamide; D-Mannose; Novobiocin; Fusidic acid; IMP; Orotate; KDO(2)-lipid IV(A); L-Arginine; AMP; Maltopentaose; Meso-2,6-Diaminoheptanedioate; Beta D-Galactose; Cytidine; Core oligosaccharide lipid A diphosphate; Ethanol; Hypoxanthine; Propanal; L-Proline; D-Carnitine; Pyridoxine; Myo-Inositol; D-Alanyl-D-alanine; Myo-Inositol hexakisphosphate; D-Glucose 6-phosphate; CMP; 3'-GMP; Hexadecanoate (n-C16:0); D-Galacturonate; Octadecenoate (n-C18:1); L-Histidine; L-Methionine; Maltose; (R)-Glycerate; Ferrichrome minus Fe(III); Nitric oxide; Decanoate (n-C10:0); Fe-enterobactin; D-tartrate; 3-Hydroxypropanoate; Acetoacetate; Methanesulfonate; Hydrogen sulfide; Beta-Alanine; Tyramine; DCMP; Biotin; Maltotetraose; D-Methionine; Trimethylamine; D-Galactose; D-Malate; (S)-Propane-1,2-diol; L-Cysteine.
Boundary reactions, cytosol, leaves the system: (2R,4S)-2-methyl-2,3,3,4-tetrahydroxytetrahydrofuran; Aminoacetaldehyde; P-Cresol; S-Adenosyl-4-methylthio-2-oxobutanoate; 5'-deoxyribose; Oxamate.